LIHC (SysBioChalmers/EnzymeConstrained_humanModels): Oxidative phosphorylation
Organism: Homo sapiens
10 reactions and 114 genes.

- H2O + PPi → H+ + 2 Pi in the endoplasmic reticulum. HMR_3975 (EC 3.6.1.1), encoded by LHPP or PPA2 or PRUNE1 or PPA1. PMID 10542310, 16300924.
- H2O + PPi → H+ + 2 Pi in the cytosol. HMR_3977 (EC 3.6.1.1), encoded by LHPP or PPA2 or PRUNE1 or PPA1. PMID 10542310, 16300924.
- H2O + PPi → H+ + 2 Pi in the peroxisome. HMR_3979 (EC 3.6.1.1), encoded by LHPP or PPA2 or PRUNE1 or PPA1. PMID 10542310, 16300924.
- FADH2 + ubiquinone ⇌ FAD + ubiquinol in the mitochondria. HMR_6911 (EC 1.5.5.1), encoded by ETFB or ETFA or SDHC or ETFDH.
- H2O + PPi → H+ + 2 Pi in the mitochondria. HMR_6912 (EC 3.6.1.1), encoded by LHPP or PPA2 or PRUNE1 or PPA1. PMID 10542310, 16300924.
- ADP [mitochondria] + Pi [mitochondria] + 4 H+ [inner mitochondria] → ATP [mitochondria] + 4 H+ [mitochondria] + H2O [mitochondria]. HMR_6916 (EC 3.6.1.3, 3.6.1.5, 3.6.3.1, 3.6.3.10, 3.6.3.14, 3.6.3.8, 3.6.3.9, 3.6.4.3, 3.6.4.4, 3.6.4.6, 3.6.4.12, 3.6.4.13), encoded by (ATP5F1D and ATP5F1B and ATP5PB and ATP5F1E and ATP5F1A and ATP5PF and ATP5MC1 and ATP5F1C and ATP5MG and ATP5PD and ATP5ME and MT-ATP6 and MT-ATP8 and ATP5MF and ATP5PO) or ATPAF1 or DMAC2L or ATP5MC2 or ATP5MC3 or ATP5MJ or ATPAF2 or ATP5MK or ATP5MGL. PMID 2687158.
- 5 H+ [mitochondria] + NADH [mitochondria] + ubiquinone [mitochondria] → NAD+ [mitochondria] + ubiquinol [mitochondria] + 4 H+ [inner mitochondria]. HMR_6921 (EC 1.6.5.3), encoded by (NDUFAB1 and NDUFS1 and NDUFB4 and NDUFB2 and NDUFB7 and NDUFC1 and NDUFS8 and NDUFS7 and NDUFB3 and NDUFA8 and NDUFA1 and NDUFA5 and NDUFA10 and NDUFA2 and NDUFB5 and NDUFA9 and NDUFB10 and NDUFS6 and NDUFB11 and NDUFB9 and NDUFC2 and NDUFS2 and NDUFV3 and NDUFS4 and NDUFB6 and NDUFB8 and NDUFV1 and NDUFS5 and NDUFA11 and NDUFV2 and NDUFB1 and NDUFA12 and NDUFA13 and COXFA4 and MT-ND6 and MT-ND2 and MT-ND5 and MT-ND3 and MT-ND1 and MT-ND4L and NDUFS3) or EARS2 or IK or ENSG00000167774 or NDUFA3 or NDUFA6 or COXFA4L2 or MT-ND4 or ENSG00000283447. PMID 8443209.
- 4 ferrocytochrome C [mitochondria] + 8 H+ [mitochondria] + O2 [mitochondria] → 4 ferricytochrome C [mitochondria] + 2 H2O [mitochondria] + 4 H+ [inner mitochondria]. HMR_6914 (EC 1.9.3.1), encoded by (COX15 and COX4I1 and COX6C and COX5A and MT-CO2 and MT-CO1 and MT-CO3) or COX6A1 or COX7A2 or COX7A2L or COX6B1 or COX7C or COX4I2 or COX7B or COX5B or COX17 or COX6A2 or COX6B2 or COX7A1 or COX7B2 or COX8A or COX8C. PMID 3030416.
- 2 ferricytochrome C [mitochondria] + 2 H+ [mitochondria] + ubiquinol [mitochondria] → 2 ferrocytochrome C [mitochondria] + ubiquinone [mitochondria] + 4 H+ [inner mitochondria]. HMR_6918 (EC 1.10.2.2), encoded by UQCRC1 or UQCR11 or UQCRC2 or UQCRB or UQCRQ or UQCRFS1 or UQCRH or CYC1 or UQCR10 or MT-CYB or ENSG00000284493. PMID 459885.
- 4 ferrocytochrome C [mitochondria] + 7.92 H+ [mitochondria] + O2 [mitochondria] → 4 ferricytochrome C [mitochondria] + 1.96 H2O [mitochondria] + 0.02 O2- [mitochondria] + 4 H+ [inner mitochondria]. CYOOm3i, encoded by (COX8C or ENSG00000277018) and COX6A1 and COX7A2 and COX7A2L and COX6B1 and COX7C and COX4I2 and COX4I1 and COX7B and COX5B and COX6A2 and COX6B2 and COX7A1 and COX6C and COX7B2 and COX8A and COX5A and MT-CO2 and MT-CO1 and MT-CO3.

Genes: LHPP, PPA2, PRUNE1, PPA1, ETFB, ETFA, SDHC, ETFDH, COX15, COX4I1, COX6C, COX5A, MT-CO2, MT-CO1, MT-CO3, COX6A1, COX7A2, COX7A2L, COX6B1, COX7C, COX4I2, COX7B, COX5B, COX17, COX6A2, COX6B2, COX7A1, COX7B2, COX8A, COX8C, ATP5F1D, ATP5F1B, ATP5PB, ATP5F1E, ATP5F1A, ATP5PF, ATP5MC1, ATP5F1C, ATP5MG, ATP5PD, ATP5ME, MT-ATP6, MT-ATP8, ATP5MF, ATP5PO, ATPAF1, DMAC2L, ATP5MC2, ATP5MC3, ATP5MJ, ATPAF2, ATP5MK, ATP5MGL, UQCRC1, UQCR11, UQCRC2, UQCRB, UQCRQ, UQCRFS1, UQCRH, CYC1, UQCR10, MT-CYB, ENSG00000284493, NDUFAB1, NDUFS1, NDUFB4, NDUFB2, NDUFB7, NDUFC1, NDUFS8, NDUFS7, NDUFB3, NDUFA8, NDUFA1, NDUFA5, NDUFA10, NDUFA2, NDUFB5, NDUFA9, NDUFB10, NDUFS6, NDUFB11, NDUFB9, NDUFC2, NDUFS2, NDUFV3, NDUFS4, NDUFB6, NDUFB8, NDUFV1, NDUFS5, NDUFA11, NDUFV2, NDUFB1, NDUFA12, NDUFA13, COXFA4, MT-ND6, MT-ND2, MT-ND5, MT-ND3, MT-ND1, MT-ND4L, NDUFS3, EARS2, IK, ENSG00000167774, NDUFA3, NDUFA6, COXFA4L2, MT-ND4, ENSG00000283447, ENSG00000277018